Chlamydia_trachomatis_D/UW-3/CX_SEED_model (yw595/SEED): Exchange and demand reactions
Organism: Chlamydia trachomatis
68 reactions.

Boundary reactions, extracellular, both ways: BIOT; Heme; Urea; Na+_Na; met-L-ala-L; Sorbitol; L-Isoleucine; meso-2,6-Diaminopimelate; CoA; Maltose; Ca2+; H2O; ala-L-glu-L; D-Glucose; gly-asp-L; Gly-Cys; GLUM; gly-pro-L; Sulfate; D-Fructose; Cytidine; L-Glutamate; Gly-Phe; Sucrose; Ornithine; L-Valine; Gly-Tyr; Phosphate; Dulcose; Fe2+; Mn2+; Gly-Met; Mg_Mg; D-Mannose; ala-L-Thr-L; D-Mannitol; H+; Zn2+; Gly-Leu; Co2+; GMP; Gly-Gln; L-Leucine; Ala-Leu; 6-Phospho-D-gluconate; Nicotinamide ribonucleotide; O2; Cu2+; indol; L-Arginine; CO2; L-alanylglycine; K+; Ala-His; Spermidine; ala-L-asp-L; Cl-; Adenosine; gly-glu-L; TRHL; gly-asn-L; N-Acetyl-D-glucosamine; fe3; Folate; N-Acetyl-D-mannosamine; Cys-Gly; Ala-Gln.

Boundary reactions, cytosol, both ways: Biomass.